# Cardiolipin Biosynthesis CL(8:0/i-16:0/20:0/21:0) (SMP0437949)

Organism: Homo sapiens
Category: Metabolite Pathway / Metabolic

## Summary
Cardiolipin (CL) is an important component of the inner mitochondrial membrane where it constitutes about 20% of the total lipid composition. It is essential for the optimal function of numerous enzymes that are involved in mitochondrial energy metabolism (Wikipedia). Cardiolipin biosynthesis occurs mainly in the mitochondria, but there also exists an alternative synthesis route for CDP-diacylglycerol that takes place in the endoplasmic reticulum. This second route may supplement this pathway. All membrane-localized enzymes are coloured dark green in the image. First, dihydroxyacetone phosphate (or glycerone phosphate) from glycolysis is used by the cytosolic enzyme glycerol-3-phosphate dehydrogenase [NAD(+)] to synthesize sn-glycerol 3-phosphate. Second, the mitochondrial outer membrane enzyme glycerol-3-phosphate acyltransferase esterifies an acyl-group to the sn-1 position of sn-glycerol 3-phosphate to form 1-acyl-sn-glycerol 3-phosphate (lysophosphatidic acid or LPA). Third, the enzyme 1-acyl-sn-glycerol-3-phosphate acyltransferase converts LPA into phosphatidic acid (PA or 1,2-diacyl-sn-glycerol 3-phosphate) by esterifying an acyl-group to the sn-2 position of the glycerol backbone. PA is then transferred to the inner mitochondrial membrane to continue cardiolipin synthesis. Fourth, magnesium-dependent phosphatidate cytidylyltransferase catalyzes the conversion of PA into CDP-diacylglycerol. Fifth, CDP-diacylglycerol--glycerol-3-phosphate 3-phosphatidyltransferase synthesizes phosphatidylglycerophosphate (PGP). Sixth, phosphatidylglycerophosphatase and protein-tyrosine phosphatase dephosphorylates PGP to form phosphatidylglycerol (PG). Last, cardiolipin synthase catalyzes the synthesis of cardiolipin by transferring a phosphatidyl group from a second CDP-diacylglycerol to PG. It requires a divalent metal cation cofactor.

## References
PMID 16678169, PMID 22409430, PMID 18238778, PMID 16460752, PMID 24549054, PMID 7772607, PMID 14702039, PMID 17974005